One subsystem of Serinicoccus-marinus (paromita98/RECONSTRUCTION-OF-GENOME-SCALE-METABOLIC-MODEL), a genome-scale metabolic model of Serinicoccus marinus: 7 reactions and 3 genes.

1. L-Cysteine hydrogen-sulfide-lyase (deaminating; pyruvate-forming), EC 4.4.1.1, 4.2.1.15
   H2O + L-Cysteine -> H+ + Pyruvate + NH3 + H2S  (cytosol)
   Genes: NZ_CP043808_1_2848723_2850042 or NZ_CP043808_1_2942709_2941543 or NZ_CP043808_1_397214_396249

2. L-Cystine L-Cysteine-lyase (deaminating), EC 4.4.1.1, 4.2.1.15
   H2O + L-Cystine <-> Pyruvate + NH3 + Thiocysteine  (cytosol)
   Genes: NZ_CP043808_1_2848723_2850042 or NZ_CP043808_1_2942709_2941543 or NZ_CP043808_1_397214_396249

3. Cystathionine L-homocysteine-lyase (deaminating), EC 4.4.1.13, 4.4.1.6, 4.4.1.8
   H2O + Cystathionine -> Pyruvate + NH3 + Homocysteine  (cytosol)

4. Selenocystathionine L-homocysteine-lyase (deaminating), EC 4.4.1.13, 4.4.1.6, 4.4.1.8
   H2O + Selenocystathionine -> Pyruvate + NH3 + Selenohomocysteine  (cytosol)

5. S-Alkyl-L-cysteine alkylthiol-lyase (deaminating), EC 4.4.1.13, 4.4.1.6, 4.4.1.8
   H2O + H+ + S-Alkyl-L-cysteine -> Pyruvate + NH3 + Alkyl thiol  (cytosol)

6. RS-CH2-CH(NH3+)COO- thiol-lyase (deaminating), EC 4.4.1.13, 4.4.1.6, 4.4.1.8
   H2O + H+ + S-Aryl-L-cysteine -> Pyruvate + NH3 + RSH  (cytosol)

7. L-cystathionine L-homocysteine-lyase (deaminating; pyruvate-forming), EC 4.4.1.13, 4.4.1.6, 4.4.1.8
   H2O + (2R)-2-azaniumyl-4-{[(2R)-2-azaniumyl-2-carboxylatoethyl]sulfanyl}butanoate -> Pyruvate + NH3 + Homocysteine  (cytosol)

Genes: NZ_CP043808_1_2848723_2850042, NZ_CP043808_1_2942709_2941543, NZ_CP043808_1_397214_396249

Subsystem: glucosinolate biosynthesis from hexahomomethionine